# Riboflavin metabolism - Bifidobacterium longum subsp. longum JDM301
KEGG pathway bll00740
Organism: Bifidobacterium longum subsp. longum JDM301 (Prokaryotes > Bacteria > Actinomycetota > Bifidobacterium)
Genes are placed on KEGG's reference pathway by orthology. The organism may not use every step.
Class: Metabolism > Metabolism of cofactors and vitamins

## Riboflavin biosynthesis, plants and bacteria, GTP => riboflavin/FMN/FAD (module M00125, partly present)
1) GTP => 2,5-Diamino-6-(5-phospho-D-ribosylamino)pyrimidin-4(3H)-one. GTP + 4 H2O <=> Formate + 2,5-Diamino-6-(5-phospho-D-ribosylamino)pyrimidin-4(3H)-one + 2 Orthophosphate (R00425, EC 3.5.4.25). Catalysed by 3,4-dihydroxy 2-butanone 4-phosphate synthase / GTP cyclohydrolase II: BLJ_0364.
2) 2,5-Diamino-6-(5-phospho-D-ribosylamino)pyrimidin-4(3H)-one => 5-Amino-6-(5'-phosphoribosylamino)uracil. 2,5-Diamino-6-(5-phospho-D-ribosylamino)pyrimidin-4(3H)-one + H2O <=> 5-Amino-6-(5'-phosphoribosylamino)uracil + Ammonia (R03459, EC 3.5.4.26). Catalysed by diaminohydroxyphosphoribosylaminopyrimidine deaminase / 5-amino-6-(5-phosphoribosylamino)uracil reductase: BLJ_0362.
3) 5-Amino-6-(5'-phosphoribosylamino)uracil => 5-Amino-6-(5'-phospho-D-ribitylamino)uracil. 5-Amino-6-(5'-phospho-D-ribitylamino)uracil + NADP+ <=> 5-Amino-6-(5'-phosphoribosylamino)uracil + NADPH + H+ (R03458, EC 1.1.1.193). Catalysed by diaminohydroxyphosphoribosylaminopyrimidine deaminase / 5-amino-6-(5-phosphoribosylamino)uracil reductase: BLJ_0362.
4) 5-Amino-6-(5'-phospho-D-ribitylamino)uracil => 5-Amino-6-(1-D-ribitylamino)uracil. Reaction R07280. No gene is listed for this step.
5) New starting compound: D-Ribulose 5-phosphate => L-3,4-Dihydroxybutan-2-one 4-phosphate. D-Ribulose 5-phosphate <=> L-3,4-Dihydroxybutan-2-one 4-phosphate + Formate (R07281, EC 4.1.99.12). Catalysed by 3,4-dihydroxy 2-butanone 4-phosphate synthase / GTP cyclohydrolase II: BLJ_0364.
6) 5-Amino-6-(1-D-ribitylamino)uracil + L-3,4-Dihydroxybutan-2-one 4-phosphate => 6,7-Dimethyl-8-(D-ribityl)lumazine. 5-Amino-6-(1-D-ribitylamino)uracil + L-3,4-Dihydroxybutan-2-one 4-phosphate <=> 6,7-Dimethyl-8-(D-ribityl)lumazine + 2 H2O + Orthophosphate (R04457, EC 2.5.1.78). Catalysed by 6,7-dimethyl-8-ribityllumazine synthase: ribH (BLJ_0365).
7) 6,7-Dimethyl-8-(D-ribityl)lumazine => Riboflavin. 2 6,7-Dimethyl-8-(D-ribityl)lumazine <=> Riboflavin + 5-Amino-6-(1-D-ribitylamino)uracil (R00066, EC 2.5.1.9). Catalysed by riboflavin synthase: BLJ_0363.
8) Riboflavin => FMN. ATP + Riboflavin <=> ADP + FMN (R00549, EC 2.7.1.26). Catalysed by riboflavin kinase / FMN adenylyltransferase: BLJ_1712.
9) FMN => FAD. ATP + FMN <=> Diphosphate + FAD (R00161, EC 2.7.7.2). Catalysed by riboflavin kinase / FMN adenylyltransferase: BLJ_1712.

## Further reactions
FMN => Reduced FMN. Reduced FMN + NADP+ <=> FMN + NADPH + H+ (R05706, EC 1.5.1.38). Catalysed by FMN reductase (NADPH): BLJ_1980.
Dimethylallyl diphosphate => Dimethylallyl phosphate. Dimethylallyl diphosphate + H2O <=> Dimethylallyl phosphate + Orthophosphate (R12896, EC 3.6.1.-). Catalysed by ADP-ribose diphosphatase: BLJ_0721.
Prenol => Dimethylallyl phosphate. Prenol + ATP <=> Dimethylallyl phosphate + ADP (R12897, EC 2.7.1.-). Catalysed by hydroxyethylthiazole kinase: BLJ_1350.
